438033.10 (emmamglass/ProbioticsAndWomensHealth): Propanoate metabolism
Organism: Ruminococcus gauvreauii
8 reactions and 16 genes.
The model file names no subsystems; reactions are grouped by the subsystem or pathway that their identifiers have in BiGG, VMH, KEGG or MetaCyc, so a group may be only a fragment of its pathway.
The model names genes by KEGG entries, such as blau:DQQ01_02385. These are probably homologs, not this organism's own genes.

- Propanal + NADH + H+ <=> Optal + NAD in the cytosol. Propane-1,3-diol:NAD+ 1-oxidoreductase (EC 1.1.1.1, 1.1.1.202), encoded by blau:DQQ01_02385 or ibu:IB211_02367c.
- Propionate + ATP <=> ADP + Propionyl phosphate in the cytosol. ATP:propanoate phosphotransferase (EC 2.7.2.1, 2.7.2.15), encoded by cls:CXIVA_20630.
- Propionyl-CoA + Phosphate <=> Propionyl phosphate + CoA in the cytosol. PTAALT-RXN (EC 2.3.1.-, 2.3.1.222, 2.3.1.8), encoded by rob:CK5_24860 or blau:DQQ01_02460 or rtg:NCTC13098_06494 or fpla:A4U99_13275.
- Lactoyl-CoA + Propionate <=> Propionyl-CoA + L-Lactate in the cytosol. Lactoyl-Coa:Propanoate Coa-Transferase (EC 2.8.3.-, 2.8.3.1), encoded by obj:EIO64_09510.
- CoA + 2-Oxobutyrate <=> Formate + Propionyl-CoA in the cytosol. 2-Oxobutanoate formate lyase (EC 2.3.1.-, 2.3.1.54), encoded by pace:A6070_05715 or csci:HDCHBGLK_03450 or pca:Pcar_1397 or cno:NT01CX_0385 or dcb:C3Y92_05555.
- Glycerone-phosphate => Phosphate + 2-Oxopropanal in the cytosol. Glycerone-Phosphate Phosphate-Lyase (Methylglyoxal-Forming) (EC 4.2.3.3), encoded by rob:CK5_26200.
- 2-Hydroxybutyrate + NAD <=> NADH + H+ + 2-Oxobutyrate in the cytosol. 2-Hydroxybutyrate:NAD+ oxidoreductase (EC 1.1.1.27), encoded by bhan:CGC63_06810.
- Pyruvate + Malonyl-CoA <=> Acetyl-CoA + Oxaloacetate in the cytosol. Malonyl-Coa:Pyruvate Carboxytransferase (EC 2.1.3.1), encoded by ars:ADJ73_02380.